One subsystem of EMBL GEMs Salmonella enterica subsp enterica serovar Typhi str CT18, a genome-scale metabolic model of Salmonella enterica subsp enterica serovar Typhi str CT18: 54 reactions and 89 genes.
The model file names no subsystems; reactions are grouped by the subsystem or pathway that their identifiers have in BiGG, VMH, KEGG or MetaCyc, so a group may be only a fragment of its pathway.

1. ATP synthase (four protons for one ATP) (periplasm), EC 3.6.3.14
   ADP [cytosol] + Phosphate [cytosol] + 4 H+ [periplasm] -> ATP [cytosol] + 3 H+ [cytosol] + H2O [cytosol]
   Genes: (NP_458072.1 and NP_458073.1 and NP_458074.1 and NP_458075.1 and NP_458076.1 and NP_458077.1 and NP_458078.1 and NP_458079.1) or (NP_458071.1 and NP_458072.1 and NP_458073.1 and NP_458074.1 and NP_458075.1 and NP_458076.1 and NP_458077.1 and NP_458078.1 and NP_458079.1)

2. Cytochrome oxidase bd (ubiquinol-8: 2 protons)
   2 H+ [cytosol] + 0.5 O2 [cytosol] + Ubiquinol-8 [cytosol] -> H2O [cytosol] + Ubiquinone-8 [cytosol] + 2 H+ [extracellular space]
   Genes: (NP_455296.1 and NP_455297.1) or (NP_456301.1 and NP_456302.1)

3. Cytochrome oxidase bd (ubiquinol-8: 2 protons) (periplasm)
   2 H+ [cytosol] + 0.5 O2 [cytosol] + Ubiquinol-8 [cytosol] -> H2O [cytosol] + Ubiquinone-8 [cytosol] + 2 H+ [periplasm]
   Genes: (NP_454955.1 and NP_454956.1) or (NP_455296.1 and NP_455297.1) or (NP_456301.1 and NP_456302.1)

4. Cytochrome oxidase bo3 (ubiquinol-8: 2.5 protons)
   2.5 H+ [cytosol] + 0.5 O2 [cytosol] + Ubiquinol-8 [cytosol] -> H2O [cytosol] + Ubiquinone-8 [cytosol] + 2.5 H+ [extracellular space]
   Genes: NP_455037.1 and NP_455038.1 and NP_455039.1 and NP_455040.1

5. Cytochrome oxidase bo3 (ubiquinol-8: 4 protons) (periplasm)
   4 H+ [cytosol] + 0.5 O2 [cytosol] + Ubiquinol-8 [cytosol] -> H2O [cytosol] + Ubiquinone-8 [cytosol] + 4 H+ [periplasm]
   Genes: NP_455037.1 and NP_455038.1 and NP_455039.1 and NP_455040.1

6. Formate dehydrogenase (quinone-8: 2 protons), EC 1.2.2.1
   Formate [cytosol] + 3 H+ [cytosol] + Ubiquinone-8 [cytosol] -> CO2 [cytosol] + Ubiquinol-8 [cytosol] + 2 H+ [extracellular space]
   Genes: NP_458584.1 or (NP_458013.1 and NP_458014.1 and NP_458015.1)

7. Formate dehydrogenase (quinone-8) (periplasm)
   2 H+ [cytosol] + Ubiquinone-8 [cytosol] + Formate [periplasm] -> Ubiquinol-8 [cytosol] + CO2 [periplasm] + H+ [periplasm]
   Genes: NP_458013.1 and NP_458014.1 and NP_458015.1

8. Formate dehydrogenase (quinone-8) (periplasm), EC 1.2.2.1
   2 H+ [cytosol] + Ubiquinone-8 [cytosol] + Formate [periplasm] -> CO2 [cytosol] + Ubiquinol-8 [cytosol] + H+ [periplasm]
   Genes: NP_458013.1 and NP_458014.1 and NP_458015.1

9. Glycerol-3-phosphate dehydrogenase (ubiquinone-8)
   Glycerol 3-phosphate + Ubiquinone-8 -> Dihydroxyacetone phosphate + Ubiquinol-8  (cytosol)
   Genes: NP_458385.1 or (NP_456827.1 and NP_456828.1 and NP_456829.1)

10. Glucose dehydrogenase (ubiquinone-8 as acceptor)
   Ubiquinone-8 [cytosol] + D-Glucose [extracellular space] + H2O [extracellular space] -> Ubiquinol-8 [cytosol] + D-Gluconate [extracellular space] + H+ [extracellular space]
   Genes: NP_454782.1

11. Glucose dehydrogenase (ubiquinone-8 as acceptor) (periplasm)
   Ubiquinone-8 [cytosol] + D-Glucose [periplasm] + H2O [periplasm] -> Ubiquinol-8 [cytosol] + D-Gluconate [periplasm] + H+ [periplasm]
   Genes: NP_454782.1 or NP_455388.1

12. Hydrogenase (ubiquinone-8: 2 protons)
   2 H+ [cytosol] + H2 [cytosol] + Ubiquinone-8 [cytosol] -> Ubiquinol-8 [cytosol] + 2 H+ [extracellular space]
   Genes: (NP_457542.1 and NP_457545.1) or (NP_455946.1 and NP_456296.1 and NP_456297.1) or (NP_457241.1 and NP_457242.1 and NP_457243.1 and NP_457244.1 and NP_457245.1 and NP_457246.1)

13. Hydrogenase (ubiquinone-8: 2 protons) (periplasm)
   2 H+ [cytosol] + H2 [cytosol] + Ubiquinone-8 [cytosol] -> Ubiquinol-8 [cytosol] + 2 H+ [periplasm]
   Genes: (NP_457542.1 and NP_457545.1) or (NP_455946.1 and NP_456296.1 and NP_456297.1) or (NP_457542.1 and NP_457543.1 and NP_457544.1 and NP_457545.1) or (NP_457241.1 and NP_457242.1 and NP_457243.1 and NP_457244.1 and NP_457245.1 and NP_457246.1)

14. D-lactate dehydrogenase
   D-Lactate + Ubiquinone-8 -> Pyruvate + Ubiquinol-8  (cytosol)
   Genes: NP_456727.1

15. Pyruvate oxidase
   H2O + Pyruvate + Ubiquinone-8 -> Acetate + CO2 + Ubiquinol-8  (cytosol)
   Genes: NP_455425.1

16. L-Lactate dehydrogenase (ubiquinone), EC 1.1.2.3
   L-Lactate + Ubiquinone-8 -> Pyruvate + Ubiquinol-8  (cytosol)
   Genes: NP_458232.1

17. NADH dehydrogenase (ubiquinone-8 & 3 protons), EC 1.6.5.3
   4 H+ [cytosol] + NADH [cytosol] + Ubiquinone-8 [cytosol] -> NAD+ [cytosol] + Ubiquinol-8 [cytosol] + 3 H+ [extracellular space]
   Genes: NP_456858.3 and NP_456859.1 and NP_456860.1 and NP_456861.1 and NP_456862.1 and NP_456863.1 and NP_456864.1 and NP_456865.1 and NP_456866.1 and NP_456867.1 and NP_456868.1 and NP_456869.1 and NP_456870.1

18. NADH dehydrogenase (ubiquinone-8 & 3 protons) (periplasm), EC 1.6.5.3
   4 H+ [cytosol] + NADH [cytosol] + Ubiquinone-8 [cytosol] -> NAD+ [cytosol] + Ubiquinol-8 [cytosol] + 3 H+ [periplasm]
   Genes: NP_456858.3 and NP_456859.1 and NP_456860.1 and NP_456861.1 and NP_456862.1 and NP_456863.1 and NP_456864.1 and NP_456865.1 and NP_456866.1 and NP_456867.1 and NP_456868.1 and NP_456869.1 and NP_456870.1

19. NADH dehydrogenase (ubiquinone-8 )
   H+ + NADH + Ubiquinone-8 -> NAD+ + Ubiquinol-8  (cytosol)
   Genes: NP_455703.1

20. NADPH Quinone Reductase (Ubiquinone-8)
   H+ + NADPH + Ubiquinone-8 -> NADP+ + Ubiquinol-8  (cytosol)
   Genes: NP_458543.1

21. NAD transhydrogenase, EC 1.6.1.3
   NAD+ + NADPH -> NADH + NADP+  (cytosol)
   Genes: NP_457934.1 or (NP_456000.1 and NP_456001.1)

22. Nitrate reductase (Ubiquinol-8)
   2 H+ [cytosol] + Nitrate [cytosol] + Ubiquinol-8 [cytosol] -> H2O [cytosol] + Nitrite [cytosol] + Ubiquinone-8 [cytosol] + 2 H+ [extracellular space]
   Genes: NP_455739.1 and NP_455740.1 and NP_455741.1 and NP_455742.1

23. Nitrite Reductase (NADH), EC 1.7.1.4
   5 H+ + 3 NADH + Nitrite -> 2 H2O + 3 NAD+ + Ammonium  (cytosol)
   Genes: NP_458427.1 and NP_458428.1

24. Nitrate reductase (Ubiquinol-8) (periplasm)
   2 H+ [cytosol] + Nitrate [cytosol] + Ubiquinol-8 [cytosol] -> H2O [cytosol] + Nitrite [cytosol] + Ubiquinone-8 [cytosol] + 2 H+ [periplasm]
   Genes: (NP_455739.1 and NP_455740.1 and NP_455741.1 and NP_455742.1) or (NP_455739.1 and NP_455740.1 and NP_455916.1 and NP_455917.1) or (NP_455916.1 and NP_455917.1 and NP_455918.1 and NP_455919.1)

25. Succinate dehyrdogenase
   FADH2 + Ubiquinone-8 -> FAD + Ubiquinol-8  (cytosol)
   Genes: NP_455288.1 and NP_455289.1 and NP_455290.1 and NP_455291.1

26. NAD(P) transhydrogenase, EC 1.6.1.1
   NADH [cytosol] + NADP+ [cytosol] + 2 H+ [extracellular space] -> 2 H+ [cytosol] + NAD+ [cytosol] + NADPH [cytosol]
   Genes: NP_456000.1 and NP_456001.1

27. NAD(P) transhydrogenase (periplasm), EC 1.6.1.1
   NADH [cytosol] + NADP+ [cytosol] + 2 H+ [periplasm] -> 2 H+ [cytosol] + NAD+ [cytosol] + NADPH [cytosol]
   Genes: NP_456000.1 and NP_456001.1

28. Thioredoxin reductase (NADPH), EC 1.8.1.9
   H+ + NADPH + Oxidized thioredoxin -> NADP+ + Reduced thioredoxin  (cytosol)
   Genes: NP_455185.1 or NP_455446.1 or NP_455611.1 or NP_457124.1 or (NP_455446.1 and NP_457124.1) or (NP_455446.1 and NP_457831.1)

29. Crotonobetainyl-CoA: carnitine CoA transferase, EC 2.8.3.21
   L-Carnitine + Crotonobetainyl-CoA <-> L-Carnitinyl-CoA + Crotonobetaine  (cytosol)
   Genes: NP_454682.1

30. Carnityl-CoA dehydratse, EC 4.2.1.149
   L-Carnitinyl-CoA <-> Crotonobetainyl-CoA + H2O  (cytosol)
   Genes: NP_454680.1

31. Cytochrome oxidase bd (menaquinol-8: 2 protons) (periplasm)
   2 H+ [cytosol] + Menaquinol 8 [cytosol] + 0.5 O2 [cytosol] -> H2O [cytosol] + Menaquinone 8 [cytosol] + 2 H+ [periplasm]
   Genes: NP_456301.1 and NP_456302.1

32. Formate Dehydrogenase (menaquinone-8: 2 protons), EC 1.2.2.1
   Formate [cytosol] + 3 H+ [cytosol] + Menaquinone 8 [cytosol] -> CO2 [cytosol] + Menaquinol 8 [cytosol] + 2 H+ [extracellular space]
   Genes: NP_458013.1 and NP_458014.1 and NP_458015.1

33. Dimethyl sulfoxide reductase (Menaquinol 8) (periplasm)
   Menaquinol 8 [cytosol] + Dimethyl sulfoxide [periplasm] -> Menaquinone 8 [cytosol] + Dimethyl sulfide [periplasm] + H2O [periplasm]

34. Formate Dehydrogenase (menaquinone-8) (periplasm)
   2 H+ [cytosol] + Menaquinone 8 [cytosol] + Formate [periplasm] -> Menaquinol 8 [cytosol] + CO2 [periplasm] + H+ [periplasm]
   Genes: NP_458013.1 and NP_458014.1 and NP_458015.1

35. Nitrate reductase (Menaquinol-8)
   2 H+ [cytosol] + Menaquinol 8 [cytosol] + Nitrate [cytosol] -> H2O [cytosol] + Menaquinone 8 [cytosol] + Nitrite [cytosol] + 2 H+ [extracellular space]
   Genes: NP_455739.1 and NP_455740.1 and NP_455741.1 and NP_455742.1

36. Formate Dehydrogenase (menaquinone-8) (periplasm), EC 1.2.2.1
   2 H+ [cytosol] + Menaquinone 8 [cytosol] + Formate [periplasm] -> CO2 [cytosol] + Menaquinol 8 [cytosol] + H+ [periplasm]
   Genes: NP_458013.1 and NP_458014.1 and NP_458015.1

37. Nitrate reductase (Menaquinol-8) (periplasm)
   2 H+ [cytosol] + Menaquinol 8 [cytosol] + Nitrate [cytosol] -> H2O [cytosol] + Menaquinone 8 [cytosol] + Nitrite [cytosol] + 2 H+ [periplasm]
   Genes: (NP_455739.1 and NP_455740.1 and NP_455741.1 and NP_455742.1) or (NP_455739.1 and NP_455740.1 and NP_455916.1 and NP_455917.1) or (NP_455916.1 and NP_455917.1 and NP_455918.1 and NP_455919.1)

38. Glycerol-3-phosphate dehydrogenase (menaquinone-8)
   Glycerol 3-phosphate + Menaquinone 8 -> Dihydroxyacetone phosphate + Menaquinol 8  (cytosol)
   Genes: NP_456827.1 and NP_456828.1 and NP_456829.1

39. Hydrogenase (menaquinone8: 2 protons) (periplasm)
   2 H+ [cytosol] + H2 [cytosol] + Menaquinone 8 [cytosol] -> Menaquinol 8 [cytosol] + 2 H+ [periplasm]
   Genes: (NP_457542.1 and NP_457545.1) or (NP_455946.1 and NP_456296.1 and NP_456297.1) or (NP_457542.1 and NP_457543.1 and NP_457544.1 and NP_457545.1)

40. L-Lactate dehydrogenase (menaquinone), EC 1.1.2.3
   L-Lactate + Menaquinone 8 -> Menaquinol 8 + Pyruvate  (cytosol)
   Genes: NP_458232.1

41. NADH dehydrogenase (menaquinone-8 & 0 protons)
   H+ + Menaquinone 8 + NADH -> Menaquinol 8 + NAD+  (cytosol)
   Genes: NP_455614.1 or NP_455703.1

42. NADH dehydrogenase (menaquinone-8 & 3 protons) (periplasm), EC 1.6.5.3
   4 H+ [cytosol] + Menaquinone 8 [cytosol] + NADH [cytosol] -> Menaquinol 8 [cytosol] + NAD+ [cytosol] + 3 H+ [periplasm]
   Genes: NP_456858.3 and NP_456859.1 and NP_456860.1 and NP_456861.1 and NP_456862.1 and NP_456863.1 and NP_456864.1 and NP_456865.1 and NP_456866.1 and NP_456867.1 and NP_456868.1 and NP_456869.1 and NP_456870.1

43. NADH dehydrogenase (menaquinone-8 & 2 protons), EC 1.6.5.3
   3 H+ [cytosol] + Menaquinone 8 [cytosol] + NADH [cytosol] -> Menaquinol 8 [cytosol] + NAD+ [cytosol] + 2 H+ [extracellular space]
   Genes: NP_456858.3 and NP_456859.1 and NP_456860.1 and NP_456861.1 and NP_456862.1 and NP_456863.1 and NP_456864.1 and NP_456865.1 and NP_456866.1 and NP_456867.1 and NP_456868.1 and NP_456869.1 and NP_456870.1

44. NADPH Quinone Reductase (Menaquinone-8)
   H+ + Menaquinone 8 + NADPH -> Menaquinol 8 + NADP+  (cytosol)
   Genes: NP_455614.1

45. Fumarate reductase
   Fumarate + Ubiquinol-8 -> Ubiquinone-8 + Succinate  (cytosol)
   Genes: NP_458779.1 and NP_458780.1 and NP_458781.1 and NP_458782.1

46. Succinate dehydrogenase (irreversible)
   Ubiquinone-8 + Succinate -> Fumarate + Ubiquinol-8  (cytosol)
   Genes: NP_455288.1 and NP_455289.1 and NP_455290.1 and NP_455291.1

47. Glycerol-3-phosphate dehydrogenase (demethylmenaquinone-8), EC 1.1.99.5
   2-Demethylmenaquinone 8 + Glycerol 3-phosphate -> 2-Demethylmenaquinol 8 + Dihydroxyacetone phosphate  (cytosol)
   Genes: NP_456827.1 and NP_456828.1 and NP_456829.1

48. Tetrathionate Dehydrogenase Demethylmenaquinol 8 periplasm
   2-Demethylmenaquinol 8 [cytosol] + Tetrathionate [periplasm] -> 2-Demethylmenaquinone 8 [cytosol] + 2 H+ [periplasm] + 2 Thiosulfate [periplasm]

49. Hydrogenase (Demethylmenaquinone-8: 2 protons), EC 1.18.99.1
   2-Demethylmenaquinone 8 [cytosol] + 2 H+ [cytosol] + H2 [cytosol] -> 2-Demethylmenaquinol 8 [cytosol] + 2 H+ [extracellular space]
   Genes: (NP_457542.1 and NP_457545.1) or (NP_455946.1 and NP_456296.1 and NP_456297.1)

50. Trimethylamine N-oxide reductase (demethylmenaquinol 8) (periplasm)
   2-Demethylmenaquinol 8 [cytosol] + H+ [periplasm] + Trimethylamine N-oxide [periplasm] -> 2-Demethylmenaquinone 8 [cytosol] + H2O [periplasm] + Trimethylamine [periplasm]

51. Hydrogenase (Demethylmenaquinone-8: 2 protons) (periplasm), EC 1.18.99.1
   2-Demethylmenaquinone 8 [cytosol] + 2 H+ [cytosol] + H2 [cytosol] -> 2-Demethylmenaquinol 8 [cytosol] + 2 H+ [periplasm]
   Genes: (NP_457542.1 and NP_457545.1) or (NP_455946.1 and NP_456296.1 and NP_456297.1) or (NP_457542.1 and NP_457543.1 and NP_457544.1 and NP_457545.1)

52. NADH dehydrogenase (demethylmenaquinone-8 & 3 protons) (periplasm), EC 1.6.5.3
   2-Demethylmenaquinone 8 [cytosol] + 4 H+ [cytosol] + NADH [cytosol] -> 2-Demethylmenaquinol 8 [cytosol] + NAD+ [cytosol] + 3 H+ [periplasm]
   Genes: NP_456858.3 and NP_456859.1 and NP_456860.1 and NP_456861.1 and NP_456862.1 and NP_456863.1 and NP_456864.1 and NP_456865.1 and NP_456866.1 and NP_456867.1 and NP_456868.1 and NP_456869.1 and NP_456870.1

53. NADH dehydrogenase (demethylmenaquinone-8 & 2.8 protons), EC 1.6.5.3
   2-Demethylmenaquinone 8 [cytosol] + 3.8 H+ [cytosol] + NADH [cytosol] -> 2-Demethylmenaquinol 8 [cytosol] + NAD+ [cytosol] + 2.8 H+ [extracellular space]
   Genes: NP_456858.3 and NP_456859.1 and NP_456860.1 and NP_456861.1 and NP_456862.1 and NP_456863.1 and NP_456864.1 and NP_456865.1 and NP_456866.1 and NP_456867.1 and NP_456868.1 and NP_456869.1 and NP_456870.1

54. NADH dehydrogenase (demethylmenaquinone-8 & 0 protons)
   2-Demethylmenaquinone 8 + H+ + NADH -> 2-Demethylmenaquinol 8 + NAD+  (cytosol)
   Genes: NP_455703.1

Subsystem: Oxidative Phosphorylation